One subsystem of Path2Models BMID000000142199, a genome-scale metabolic model of Enterococcus faecalis D32: 16 reactions and 15 genes.
The model assigns no subsystems; reactions are grouped by the KEGG pathway of their KEGG reaction, so a group may be only a fragment of its pathway. Arrows are two-way because the pipeline did not curate directions.

1. acetyl-CoA:acetoacetyl-CoA C-acetyltransferase (thioester-hydrolysing, carboxymethyl-forming), EC 2.3.3.10, 4.1.3.5
   H(+) + CoA + (3S)-3-hydroxy-3-methylglutaryl-CoA(5-) ⇌ acetoacetyl-CoA(4-) + H2O + acetyl-CoA(4-)  (intracellular)
   Genes: EFD32_1175

2. Acetyl-CoA:acetyl-CoA C-acetyltransferase, EC 2.3.1.16, 2.3.1.9
   CoA + acetoacetyl-CoA(4-) ⇌ 2 acetyl-CoA(4-)  (intracellular)
   Genes: EFD32_1176

3. ATP:4-(Cytidine 5'-diphospho)-2-C-methyl-D-erythritol 2-phosphotransferase, EC 2.7.1.148
   H(+) + 4-CDP-2-C-methyl-D-erythritol 2-phosphate + ADP ⇌ 4-CDP-2-C-methyl-D-erythritol(2-) + ATP  (intracellular)
   Genes: EFD32_0051

4. CTP: 2-C-Methyl-D-erythritol 4-phosphate cytidylyltransferase, EC 2.7.7.60
   H(+) + diphosphate(3-) + 4-CDP-2-C-methyl-D-erythritol(2-) ⇌ H(+) + 2-C-methyl-D-erythritol 4-phosphate(2-) + CTP(3-)  (intracellular)
   Genes: EFD32_1763

5. 2-Phospho-4-(cytidine 5'-diphospho)-2-C-methyl-D-erythritol CMP-lyase (cyclizing), EC 4.6.1.12
   4-CDP-2-C-methyl-D-erythritol 2-phosphate ⇌ 2-C-methyl-D-erythritol 2,4-cyclic diphosphate(2-) + CMP  (intracellular)
   Genes: EFD32_0042

6. (R)-Mevalonate:NAD+ oxidoreductase (CoA-acetylating), EC 1.1.1.88
   2 H(+) + 2 NADH(2-) + (3S)-3-hydroxy-3-methylglutaryl-CoA(5-) ⇌ CoA + (R)-mevalonate + 2 NAD(+)  (intracellular)
   Genes: EFD32_1177

7. ATP:(R)-mevalonate 5-phosphotransferase, EC 2.7.1.36
   H(+) + (R)-5-phosphonatomevalonate(3-) + ADP ⇌ ATP + (R)-mevalonate  (intracellular)
   Genes: EFD32_0715

8. (R)-Mevalonate:NADP+ oxidoreductase (CoA acylating), EC 1.1.1.34
   2 H(+) + (3S)-3-hydroxy-3-methylglutaryl-CoA(5-) + 2 NADPH ⇌ CoA + (R)-mevalonate + 2 NADP(+)  (intracellular)
   Genes: EFD32_1177

9. Isopentenyl-diphosphate delta3-delta2-isomerase, EC 5.3.3.2
   Dimethylallyl diphosphate ⇌ Isopentenyl diphosphate  (intracellular)
   Genes: EFD32_0712

10. ATP:(R)-5-diphosphomevalonate carboxy-lyase (adding ATP; isopentenyl-diphosphate-forming), EC 4.1.1.33
   H(+) + CO(2) + ADP + Isopentenyl diphosphate + phosphate ⇌ ATP + (R)-Mevalonate-5-diphosphate  (intracellular)
   Genes: EFD32_0714

11. ATP:(R)-5-phosphomevalonate phosphotransferase, EC 2.7.4.2
   (R)-Mevalonate-5-diphosphate + ADP ⇌ H(+) + ATP + (R)-5-phosphonatomevalonate(3-)  (intracellular)
   Genes: EFD32_0713

12. GPPSYN-RXN, EC 2.5.1.1, 2.5.1.10, 2.5.1.29
   Dimethylallyl diphosphate + Isopentenyl diphosphate ⇌ Geranyl diphosphate + diphosphate(3-)  (intracellular)
   Genes: EFD32_0796

13. Geranyl-diphosphate:isopentenyl-diphosphate geranyltrans-transferase, EC 2.5.1.1, 2.5.1.10, 2.5.1.29
   Geranyl diphosphate + Isopentenyl diphosphate ⇌ diphosphate(3-) + Farnesyl diphosphate  (intracellular)
   Genes: EFD32_0796

14. (2E,6E)-farnesyl-diphosphate:isopentenyl-diphosphate cistransferase (adding 8 isopentenyl units), EC 2.5.1.31
   Farnesyl diphosphate + 8 Isopentenyl diphosphate ⇌ 8 diphosphate(3-) + Undecaprenyl diphosphate  (intracellular)
   Genes: EFD32_2102

15. trans,trans-Farnesyl-diphosphate:isopentenyl-diphosphate farnesyltranstransferase, EC 2.5.1.29
   Farnesyl diphosphate + Isopentenyl diphosphate ⇌ diphosphate(3-) + Geranylgeranyl diphosphate  (intracellular)
   Genes: EFD32_0796

16. (2E,6E)-farnesyl-diphosphate:isopentenyl-diphosphate farnesyltranstransferase (adding 4 isopentenyl units), EC 2.5.1.30
   Farnesyl diphosphate + 4 Isopentenyl diphosphate ⇌ 4 diphosphate(3-) + all-trans-Heptaprenyl diphosphate  (intracellular)
   Genes: EFD32_1713 or EFD32_2808 or EFD32_2809

Genes: EFD32_1176, EFD32_1175, EFD32_1763, EFD32_0051, EFD32_0042, EFD32_0715, EFD32_1177, EFD32_0712, EFD32_0714, EFD32_0713, EFD32_0796, EFD32_2102, EFD32_1713, EFD32_2808, EFD32_2809

Subsystem: Terpenoid backbone biosynthesis